# Streptomycin biosynthesis - Lactiplantibacillus plantarum 16
KEGG pathway lpz00521
Organism: Lactiplantibacillus plantarum 16 (Prokaryotes > Bacteria > Bacilli > Lactiplantibacillus)
Genes are placed on KEGG's reference pathway by orthology. The organism may not use every step.
Class: Metabolism > Biosynthesis of other secondary metabolites

[dTDP-L-Rha biosynthesis, Glc-1P => dTDP-L-Rha (module M00793, complete in this genome)]
1. D-Glucose 1-phosphate => dTDP-glucose. dTTP + D-Glucose 1-phosphate <=> Diphosphate + dTDP-glucose (R02328, EC 2.7.7.24). Catalysed by glucose-1-phosphate thymidylyltransferase: Lp16_H002.
2. dTDP-glucose => dTDP-4-oxo-6-deoxy-D-glucose. dTDP-glucose <=> dTDP-4-oxo-6-deoxy-D-glucose + H2O (R06513, EC 4.2.1.46). Catalysed by dTDP-glucose 4,6-dehydratase: Lp16_H004.
3. dTDP-4-oxo-6-deoxy-D-glucose <=> dTDP-4-dehydro-beta-L-rhamnose (R06514, EC 5.1.3.13). Catalysed by dTDP-4-dehydrorhamnose 3,5-epimerase: Lp16_H003.
4. dTDP-4-dehydro-beta-L-rhamnose => dTDP-L-rhamnose. dTDP-L-rhamnose + NADP+ <=> dTDP-4-dehydro-beta-L-rhamnose + NADPH + H+ (R02777, EC 1.1.1.133). Catalysed by dTDP-4-dehydrorhamnose reductase: Lp16_H005.

[Further reactions]
* D-Glucose 1-phosphate <=> D-Glucose 6-phosphate (R08639, EC 5.4.2.2). Catalysed by phosphoglucomutase: Lp16_0604.
* 1D-myo-Inositol 3-phosphate => myo-Inositol. 1D-myo-Inositol 3-phosphate + H2O <=> myo-Inositol + Orthophosphate (R01187, EC 3.1.3.25). Catalysed by myo-inositol-1(or 4)-monophosphatase: Lp16_1677.
* D-Glucose => D-Glucose 6-phosphate. ATP + D-Glucose <=> ADP + D-Glucose 6-phosphate (R00299, EC 2.7.1.2). Catalysed by glucokinase: Lp16_1194.

[Modules complete in this genome]
* dTDP-L-Rha biosynthesis, Glc-1P => dTDP-L-Rha (M00793)
